KBase model GCF_000013225.1: Pantothenate and CoA biosynthesis
Organism: Synechococcus sp. JA-2-3B'a(2-13)
11 reactions and 9 genes.
The model file names no subsystems; reactions are grouped by the subsystem or pathway that their identifiers have in BiGG, VMH, KEGG or MetaCyc, so a group may be only a fragment of its pathway.

reaction | equation | compartment | EC | gene rule | PMID
ATP:pantothenate 4'-phosphotransferase | ATP + PAN ⇌ ADP + H+ + 4-phosphopantothenate | cytosol | 2.7.1.33 | CYB_RS07190 | -
(R)-4'-Phosphopantothenate:L-cysteine ligase | CTP + L-Cysteine + 4-phosphopantothenate → PPi + CMP + 2 H+ + (R)-4'-Phosphopantothenoyl-L-cysteine | cytosol | 6.3.2.5 | CYB_RS04685 | -
N-[(R)-4'-Phosphopantothenoyl]-L-cysteine carboxy-lyase | H+ + (R)-4'-Phosphopantothenoyl-L-cysteine → CO2 + Phosphopantetheine | cytosol | 4.1.1.36 | CYB_RS04685 | -
ATP:pantetheine-4'-phosphate adenylyltransferase | ATP + Phosphopantetheine ⇌ PPi + Dephospho-CoA | cytosol | 2.7.7.3 | CYB_RS10470 | -
ATP:dephospho-CoA 3'-phosphotransferase | ATP + Dephospho-CoA → ADP + CoA + H+ | cytosol | 2.7.1.24 | CYB_RS06210 | -
(R)-4'-Phosphopantothenate:L-cysteine ligase | ATP + L-Cysteine + 4-phosphopantothenate → PPi + AMP + 2 H+ + (R)-4'-Phosphopantothenoyl-L-cysteine | cytosol | 6.3.2.5, 6.3.2.51 | CYB_RS04685 | -
(R)-Pantoate:NADP+ 2-oxidoreductase | NADP + Pantoate ⇌ NADPH + H+ + 2-Dehydropantoate | cytosol | 1.1.1.169 | CYB_RS08515 or (CYB_RS11555 and CYB_RS04075) | -
5,10-Methylenetetrahydrofolate:3-methyl-2-oxobutanoate hydroxymethyltransferase | H2O + 3-Methyl-2-oxobutanoate + 5-10-Methylenetetrahydrofolate ⇌ Tetrahydrofolate + 2-Dehydropantoate | cytosol | 2.1.2.11 | CYB_RS03320 | -
2,3-Dihydroxy-3-methylbutanoate:NADP+ oxidoreductase (isomerizing) | NADPH + H+ + ALCTT ⇌ NADP + 2,3-Dihydroxy-isovalerate | cytosol | 1.1.1.86 | CYB_RS08515 | -
2,3-Dihydroxy-3-methylbutanoate hydro-lyase | 2,3-Dihydroxy-isovalerate → H2O + 3-Methyl-2-oxobutanoate | cytosol | 4.2.1.9 | CYB_RS09465 | -
CoA:apo-[acyl-carrier-protein] pantetheinephosphotransferase | CoA + apo-ACP → Adenosine 3-5-bisphosphate + ACP | cytosol | 2.7.8.-, 2.7.8.7 | - | -